AGORA2 Bacteroides fragilis HMW 610: Fructose and mannose metabolism
Organism: Bacteroides fragilis HMW 610
19 reactions and 37 genes.

1. Allulose 6-phosphate epimerase (ALLULPE), EC 5.1.3, 5.1.3.-
   Allulose 6-phosphate <=> D-Fructose 6-phosphate  (cytosol)
   Genes: HMPREF1203_RS14520 or HMPREF1203_RS07305

2. ADP:D-fructose-6-phosphate 1-phosphotransferase (ADP1P)
   ADP + D-Fructose 6-phosphate <=> AMP + D-Fructose 1,6-bisphosphate + H+  (cytosol)
   Genes: HMPREF1203_RS03430

3. Mannose-6-Phosphate Isomerase (MAN6PI), EC 5.3.1.8
   D-Mannose 6-phosphate <=> D-Fructose 6-phosphate  (cytosol)
   Genes: WP_005776441.1 or HMPREF1203_RS10930

4. D-Fructose 1-Phosphate D-Glyceraldehyde-3-Phosphate-Lyase (FBA2), EC 4.1.2.13
   D-Fructose 1-phosphate <=> Dihydroxyacetone phosphate + D-Glyceraldehyde  (cytosol)
   Genes: HMPREF1203_RS15170

5. L-fuculose 1-phosphate aldolase (FCLPA), EC 4.1.2.17
   L-Fuculose 1-phosphate <=> Dihydroxyacetone phosphate + (S)-lactaldehyde  (cytosol)
   Genes: HMPREF1203_RS01630

6. Triokinase (TRIOK), EC 2.7.1.28
   ATP + D-Glyceraldehyde => ADP + Glyceraldehyde 3-phosphate + H+  (cytosol)
   Genes: HMPREF1203_RS00070 or HMPREF1203_RS05990 or WP_005810734.1

7. Fructose-2, 6-Bisphosphate 2-Phosphatase (FBP26), EC 3.1.3.46
   beta-D-fructofuranose 2,6-bisphosphate(4-) + H2O => D-Fructose 6-phosphate + phosphate  (cytosol)
   Genes: HMPREF1203_RS11500 or HMPREF1203_RS06140 or WP_005810698.1 or HMPREF1203_RS06145

8. L-fucose isomerase (FCI), EC 5.3.1.25
   L-fucose <=> L-fuculose  (cytosol)
   Genes: HMPREF1203_RS01620 or WP_005812202.1

9. L-fuculokinase (FCLK), EC 2.7.1.51
   ATP + L-fuculose => ADP + L-Fuculose 1-phosphate + H+  (cytosol)
   Genes: HMPREF1203_RS01635

10. Hexokinase (D-Mannose:ATP) (HEX4), EC 2.7.1.1, 2.7.1.7
   ATP + D-Mannose => ADP + H+ + D-Mannose 6-phosphate  (cytosol)

11. Phosphomannomutase (PMANM), EC 5.4.2.8
   D-Mannose 1-phosphate <=> D-Mannose 6-phosphate  (cytosol)
   Genes: HMPREF1203_RS12515

12. mannose-1-phosphate guanylyltransferase (MAN1PT), EC 2.7.7.13
   GTP + H+ + D-Mannose 1-phosphate => GDP-alpha-D-mannose(2-) + Diphosphate  (cytosol)
   Genes: (WP_005806887.1 or WP_005811573.1) or (WP_005806887.1 or WP_005811573.1)

13. GDP-D-Mannose Dehydratase (GMAND), EC 4.2.1.47
   GDP-alpha-D-mannose(2-) => GDP-4-dehydro-6-deoxy-alpha-D-mannose(2-) + H2O  (cytosol)
   Genes: WP_005786803.1 or HMPREF1203_RS11615

14. GDP-L-Fucose Synthase (GFUCS), EC 1.1.1.271
   GDP-4-dehydro-6-deoxy-alpha-D-mannose(2-) + H+ + NADPH => GDP-L-fucose(2-) + NADP+  (cytosol)
   Genes: HMPREF1203_RS11610

15. Mannose-1-Phosphate Guanylyltransferase (GDP) (MAN1PT2), EC 2.7.7.22
   GDP + H+ + D-Mannose 1-phosphate => GDP-alpha-D-mannose(2-) + phosphate  (cytosol)
   Genes: (HMPREF1203_RS03640 or HMPREF1203_RS17485) or (HMPREF1203_RS17485 or HMPREF1203_RS03640)

16. Alpha-galactosidase (EC 3.2.1.22) (MANA4)
   H2O + mannotriose (beta-1,4) <=> D-Galactose + Melibiose  (cytosol)
   Genes: HMPREF1203_RS03340 or HMPREF1203_RS01735 or WP_032538300.1 or WP_005812171.1 or HMPREF1203_RS01710 or WP_005811664.1

17. salicylaldehyde:NAD+ oxidoreductase (SCALDOR)
   H2O + NAD+ + Salicylaldehyde <=> 2 H+ + NADH + Salicylic acid, o-Hydroxybenzoic acid  (cytosol)
   Genes: HMPREF1203_RS02685 or WP_005779051.1

18. xylose isomerase (XYLI2), EC 5.3.1.5
   D-glucose <=> D-Fructose  (cytosol)
   Genes: (WP_005806049.1 or HMPREF1203_RS19945) or (HMPREF1203_RS12855 or WP_005808437.1)

19. Hexokinase (D-Fructose:ATP) (HEX7), EC 2.7.1.1, 2.7.1.4
   ATP + D-Fructose => ADP + D-Fructose 6-phosphate + H+  (cytosol)